Sulfur metabolism in Variovorax paradoxus
Subsystem of 34073.0 (lanl/friendlyNets), a genome-scale metabolic model of Variovorax paradoxus. It holds 5 reactions and 5 genes.
The model file names no subsystems; reactions are grouped by the subsystem or pathway that their identifiers have in BiGG, VMH, KEGG or MetaCyc, so a group may be only a fragment of its pathway.

- HCN + H2S2O3 <-> Thiocyanate + H+ + Sulfite in the cytosol. thiosulfate:cyanide sulfurtranserase (EC 2.8.1.1), encoded by UKI10483.1.
- 3 H2O + 3 NADP + H2S <-> 3 NADPH + 3 H+ + Sulfite in the cytosol. hydrogen-sulfide:NADP+ oxidoreductase (EC 1.8.1.2, 1.8.2.2), encoded by UKI05120.1.
- 3-phosphoadenylylsulfate + trdrd -> Adenosine 3-5-bisphosphate + H+ + Sulfite + trdox in the cytosol. adenosine 3',5'-bisphosphate,sulfite:oxidized-thioredoxin oxidoreductase (3'-phosphoadenosine-5'-phosphosulfate -forming) (EC 1.8.4.8), encoded by UKI05217.1 or UKI05122.1.
- methanesulfonate + O2 + FMNH2 -> H2O + FMN + Formaldehyde + H+ + Sulfite in the cytosol. FMNH2-dependent monooxygenase (methanesulfonate) (EC 1.14.14.34), encoded by UKI05077.1.
- 5 H2O + 8 Cytochrome c3+ + H2S2O3 -> 2 Sulfate + 11 H+ + 8 Cytochrome c2+ in the cytosol. rxn40040_c0, no gene assigned.